iCN718 strain model 980514.3: Phenylalanine metabolism
Organism: Acinetobacter baumannii strain 980514.3
11 reactions and 27 genes.

reaction | equation | compartment | EC | gene rule | PMID
Phenylalanine transaminase | 2-Oxoglutarate + L-Phenylalanine ⇌ L-Glutamate + Phenylpyruvate | cytosol | 2.6.1.1, 2.6.1.5, 2.6.1.57 | ABAYE0951 or ABAYE3130 or ABAYE3795 | -
Phenylpyruvate:oxygen oxidoreductase (hydroxylating,decarboxylating) | O2 + Phenylpyruvate → 2-Hydroxyphenylacetate + CO2 | cytosol | 1.13.11.27 | ABAYE0064 | -
FLAVO3 | 2-Hydroxyphenylacetate ⇌ 3-4-Dihydroxyphenylacetate | cytosol | - | ABAYE0129 or ABAYE0435 or ABAYE2606 or ABAYE2614 | -
N-Benzoylglycine amidohydrolase | N-Benzoylglycine + H2O ⇌ Benzoate + Glycine | cytosol | 3.5.1.32 | ABAYE3086 | -
GCN5 | CoA + Phenylacetylglycine ⇌ Glycine + Phenylacetyl-CoA | cytosol | - | ABAYE0497 or ABAYE0625 or ABAYE1513 or ABAYE1675 or ABAYE1715 or ABAYE2153 or ABAYE2367 or ABAYE2457 or ABAYE2483 or ABAYE3572 or ABAYE3588 or ABAYE3697 | -
Phenylacetate-CoA ligase | ATP C10H12N5O13P3 + CoA + Phenylacetic acid ⇌ AMP C10H12N5O7P + Phenylacetyl-CoA + Diphosphate | cytosol | 6.2.1.30 | ABAYE2366 | -
AOP | L-Phenylalanine ⇌ 2 Phenylacetamide C8H9NO | cytosol | - | ABAYE0619 | -
Amidase | H2O + 2 Phenylacetamide C8H9NO ⇌ Ammonium + Phenylacetic acid | cytosol | 3.5.1.11, 3.5.1.4 | ABAYE1700 or ABAYE2422 | -
Aldehyde dehydrogenase (phenylacetaldehyde, NAD) | H2O + NAD+ + Phenylacetaldehyde ⇌ 2 H+ + NADH + Phenylacetic acid | cytosol | 1.2.1.39, 1.2.1.5 | ABAYE1712 | -
CAOPTT | O2 + Phenethylamine ⇌ Hydrogen peroxide + Ammonium + Phenylacetaldehyde | cytosol | - | tynA | -
D Amino acid dehydrogenase  phe D | FAD + H2O + D-phenylalanine → FADH2 + Ammonium + Phenylpyruvate | cytosol | - | - | -